One subsystem of E_coli_HM605 (behzadk/ParaGEM), a genome-scale metabolic model of an organism or community that the file does not name: 14 reactions and 33 genes.
The model file names no subsystems; reactions are grouped by the subsystem or pathway that their identifiers have in BiGG, VMH, KEGG or MetaCyc, so a group may be only a fragment of its pathway.

reaction | equation | compartment | EC | gene rule | PMID
Alanyl aminopeptidase (cys-gly) | Cys-Gly + H2O -> L-Cysteine + Glycine | cytosol | 3.4.13.18 | EIL70565_1 or EIL70572_1 or EIL74811_1 or EIL76466_1 or EIL81887_1 | -
Cysteine synthase  Thiosulfate | O-Acetyl-L-serine + Reduced thioredoxin + Thiosulfate <-> Acetate + L-Cysteine + H+ + Sulfite + Oxidized thioredoxin | cytosol | 2.5.1.47, 2.5.1.49, 4.2.99.8 | - | -
Cysteine Desulfhydrase | L-Cysteine + H2O -> Hydrogen sulfide + Ammonium + Pyruvate | cytosol | 4.4.1.8 | EIL73836_1 or EIL79652_1 | -
Cysteine synthase | O-Acetyl-L-serine + Hydrogen sulfide -> Acetate + L-Cysteine + H+ | cytosol | 2.5.1.65 | EIL70834_1 or EIL70840_1 | -
Cysteine desulfurase | L-Cysteine -> L-Alanine + Sulfur | cytosol | - | EIL70572_1 | -
Sulfite reductase  NADPH2 | 5 H+ + 3 NADPH + Sulfite -> 3 H2O + Hydrogen sulfide + 3 NADP+ | cytosol | 1.8.1.2 | EIL79619_1 or (EIL77874_1 and EIL77875_1) | -
D-cysteine desulfhydrase | D-Cysteine + H2O -> Hydrogen sulfide + Ammonium + Pyruvate | cytosol | 4.4.1.15 | EIL72379_1 or EIL72381_1 | -
Sulfate adenyltransferase | ATP + GTP + H2O + Sulfate -> Adenosine 5'-phosphosulfate + GDP + Phosphate + Diphosphate | cytosol | 2.7.7.4 | EIL81093_1 or (EIL77879_1 and EIL77880_1) or (EIL77879_1 and EIL82375_1) | -
Adenylyl-sulfate kinase | Adenosine 5'-phosphosulfate + ATP -> ADP + H+ + 3'-Phosphoadenylyl sulfate | cytosol | 2.7.1.25 | EIL71972_1 or EIL77881_1 | -
Phosphoadenylyl-sulfate reductase (thioredoxin) | 3'-Phosphoadenylyl sulfate + Reduced thioredoxin -> 2 H+ + Adenosine 3',5'-bisphosphate + Sulfite + Oxidized thioredoxin | cytosol | 1.8.4.8 | EIL75642_1 or EIL77876_1 or EIL78433_1 or (EIL70619_1 and EIL77876_1) or (EIL75642_1 and EIL77876_1) or (EIL77876_1 and EIL80898_1) | -
3',5'-bisphosphate nucleotidase | H2O + Adenosine 3',5'-bisphosphate -> AMP + Phosphate | cytosol | 3.1.3.7 | EIL81928_1 | -
Phosphoadenylyl-sulfate reductase (glutaredoxin) | Glutaredoxin (reduced) + 3'-Phosphoadenylyl sulfate -> Glutaredoxin (oxidized) + 2 H+ + Adenosine 3',5'-bisphosphate + Sulfite | cytosol | 1.8.4.8 | EIL77876_1 or (EIL72881_1 and EIL77876_1) or (EIL76226_1 and EIL77876_1) or (EIL76867_1 and EIL77876_1) or (EIL77876_1 and EIL79751_1) | -
Serine O-acetyltransferase | Acetyl-CoA + L-Serine <-> O-Acetyl-L-serine + CoA | cytosol | 2.3.1.30 | EIL71067_1 or EIL79754_1 | -
O-acetyl-L-serine sulfhydrylase | O-Acetyl-L-serine + Thiosulfate -> Acetate + S-Sulfo-L-cysteine | cytosol | 2.5.1.47 | EIL70840_1 or EIL72321_1 | -

Genes: EIL71972_1, EIL77881_1, EIL70565_1, EIL70572_1, EIL74811_1, EIL76466_1, EIL81887_1, EIL81928_1, EIL72379_1, EIL72381_1, EIL73836_1, EIL79652_1, EIL70834_1, EIL70840_1, EIL75642_1, EIL77876_1, EIL78433_1, EIL70619_1, EIL80898_1, EIL72881_1, EIL76226_1, EIL76867_1, EIL79751_1, EIL81093_1, EIL77879_1, EIL77880_1, EIL82375_1, EIL71067_1, EIL79754_1, EIL72321_1, EIL79619_1, EIL77874_1, EIL77875_1

Subsystem: Cysteine Metabolism